Benzoate degradation in Streptococcus pneumoniae TCH8431/19A
Subsystem of 525381.4 (emmamglass/Bacterial_Pathogens_GENRE_Database), a genome-scale metabolic model of Streptococcus pneumoniae TCH8431/19A. It holds 5 reactions and 4 genes.
The model file names no subsystems; reactions are grouped by the subsystem or pathway that their identifiers have in BiGG, VMH, KEGG or MetaCyc, so a group may be only a fragment of its pathway.
The model names genes by KEGG entries, such as sjj:SPJ_0097. These are probably homologs, not this organism's own genes.

reaction | equation | compartment | EC | gene rule | PMID
Catechol:oxygen 2,3-oxidoreductase(decyclizing) | O2 + Catechol → 2-Hydroxymuconic semialdehyde + H+ | cytosol | 1.13.11.2 | sjj:SPJ_0097 | -
2,3-dihydroxybenzenesulfonate 2,3-dioxygenase | 3-Sulfocatechol + H2O + O2 → 2-Hydroxymuconate + 2 H+ + Sulfite | cytosol | 1.13.11.2 | sjj:SPJ_0097 | -
4-oxalocrotonate tautomerase | 2-Hydroxymuconate ⇌ 4-Oxalocrotonate | cytosol | 5.3.2.-, 5.3.2.6 | spn:SP_1017 | -
4-Carboxymuconolactone carboxy-lyase | 4-Carboxymuconolactone + H+ → 3-oxoadipate-enol-lactone + CO2 | cytosol | 4.1.1.44 | rsc:RCFBP_11121 | -
4-Carboxymethylbut-3-en-4-olide enol-lactonohydrolase | 3-oxoadipate-enol-lactone + H2O ⇌ 3-Oxoadipate + H+ | cytosol | 3.1.1.24 | mip:AXH82_06675 | -

Genes: sjj:SPJ_0097, spn:SP_1017, rsc:RCFBP_11121, mip:AXH82_06675